# De Novo Triacylglycerol Biosynthesis TG(a-25:0/a-13:0/20:0) (SMP0039121, PW040025)

Organism: Homo sapiens
Category: Metabolic

## Description
A triglyceride (TG, triacylglycerol, TAG, or triacylglyceride) is an ester derived from glycerol and three fatty acids. Triglycerides are the main constituents of body fat in humans and other animals, as well as vegetable fat. They are also present in the blood to enable the bidirectional transference of adipose fat and blood glucose from the liver, and are a major component of human skin oils. (Wikipedia) De novo biosynthesis of triglycerides is also known as the phosphatidic acid pathway, and it is mainly associated with the liver and adipose tissue. All membrane-localized enzymes are coloured dark green in the image. First, dihydroxyacetone phosphate (or glycerone phosphate) from glycolysis is used by the cytosolic enzyme glycerol-3-phosphate dehydrogenase [NAD(+)] to synthesize sn-glycerol 3-phosphate. Second, the mitochondrial outer membrane enzyme glycerol-3-phosphate acyltransferase esterifies an acyl-group to the sn-1 position of sn-glycerol 3-phosphate to form 1-acyl-sn-glycerol 3-phosphate (lysophosphatidic acid or LPA). The next three steps are localized to the endoplasmic reticulum membrane. The enzyme 1-acyl-sn-glycerol-3-phosphate acyltransferase converts LPA into phosphatidic acid (1,2-diacyl-sn-glycerol 3-phosphate) by esterifying an acyl-group to the sn-2 position of the glycerol backbone. Next, magnesium-dependent phosphatidate phosphatase catalyzes the conversion of phosphatidic acid into diacylglycerol. Last, the enzyme diacylglycerol O-acyltransferase synthesizes triacylglycerol from diacylglycerol and a fatty acyl-CoA.

## Proteins
Glycerol-3-phosphate acyltransferase 1, mitochondrial (GPAM, Q9HCL2); Glycerol-3-phosphate dehydrogenase [NAD(+)], cytoplasmic (GPD1, P21695); 1-acyl-sn-glycerol-3-phosphate acyltransferase alpha (AGPAT1, Q99943); Diacylglycerol O-acyltransferase 1 (DGAT1, O75907); Phosphatidate phosphatase LPIN1 (LPIN1, Q14693)

## Metabolites
Anteisopentacosanoyl-CoA; Anteisotridecanoyl-CoA; Coenzyme A; DG(a-25:0/a-13:0/0:0); Dihydroxyacetone phosphate; Eicosanoyl-CoA; Glycerol 3-phosphate; Hydrogen Ion; LPA(a-25:0/0:0); NAD; NADH; PA(a-25:0/a-13:0); Phosphate; TG(a-25:0/a-13:0/20:0); Water

## Reactions and transport
1. NADH + Dihydroxyacetone phosphate + Hydrogen Ion => NAD + Glycerol 3-phosphate; enzyme: Glycerol-3-phosphate dehydrogenase [NAD(+)], cytoplasmic (GPD1)
2. Anteisopentacosanoyl-CoA + Glycerol 3-phosphate => Coenzyme A + LPA(a-25:0/0:0); enzyme: Glycerol-3-phosphate acyltransferase 1, mitochondrial (GPAM)
3. LPA(a-25:0/0:0) + Anteisotridecanoyl-CoA => Coenzyme A + PA(a-25:0/a-13:0); enzyme: 1-acyl-sn-glycerol-3-phosphate acyltransferase alpha (AGPAT1)
4. PA(a-25:0/a-13:0) + Water => DG(a-25:0/a-13:0/0:0) + Phosphate; enzyme: Phosphatidate phosphatase LPIN1 (LPIN1)
5. Eicosanoyl-CoA + DG(a-25:0/a-13:0/0:0) => Coenzyme A + TG(a-25:0/a-13:0/20:0); enzyme: Diacylglycerol O-acyltransferase 1 (DGAT1)

## Linked pathways
Glycolysis via Dihydroxyacetone phosphate

## References
PMID 18238778, PMID 21873652, PMID 16214399, PMID 8944226, PMID 24549054, PMID 7772607, PMID 14702039, PMID 17974005